Alanine and Aspartate Metabolism in an organism or community that the file does not name
Subsystem of lane821s003041_shovill (franciscozorrilla/soil_auxo), a genome-scale metabolic model of an organism or community that the file does not name. It holds 8 reactions and 12 genes.
The model file names no subsystems; reactions are grouped by the subsystem or pathway that their identifiers have in BiGG, VMH, KEGG or MetaCyc, so a group may be only a fragment of its pathway.

1. Alanine racemase (ALAR), EC 5.1.1.1
   L-Alanine <=> D-Alanine  (cytosol)
   Genes: contig00005_233

2. L-alanine transaminase (ALATA_L), EC 2.6.1.2
   2-Oxoglutarate + L-Alanine <=> L-Glutamate + Pyruvate  (cytosol)
   Genes: contig00005_87

3. Aspartate transaminase (ASPTA), EC 2.6.1.1
   2-Oxoglutarate + L-Aspartate <=> L-Glutamate + Oxaloacetate  (cytosol)
   Genes: contig00004_156 or contig00005_63 or contig00019_25 or contig00020_88

4. E L-alanine-alpha-keto acid aminotransferase (ASPTA6), EC 2.6.1.12
   L-Alanine + Oxaloacetate <=> L-Aspartate + Pyruvate  (cytosol)
   Genes: contig00019_78

5. Asparagine synthase (glutamine-hydrolysing) (ASNS1), EC 6.3.5.4
   L-Aspartate + ATP + L-Glutamine + H2O => AMP + L-Asparagine + L-Glutamate + H+ + Diphosphate  (cytosol)
   Genes: contig00002_44 or contig00034_3

6. L-aspartate oxidase (ASPO1), EC 1.4.3.16, 1.4.3.2
   L-Aspartate + H2O + O2 => Hydrogen peroxide + Ammonium + Oxaloacetate  (cytosol)
   Genes: contig00041_2

7. Aspartate racemase (ASPR), EC 5.1.1.13
   D-Aspartate <=> L-Aspartate  (cytosol)
   Genes: contig00015_30

8. L-aspartase (ASPT), EC 4.3.1.1
   L-Aspartate => Fumarate + Ammonium  (cytosol)
   Genes: contig00003_288